NeL1_transposed_filled_constrained (YahyaFarooqi/AntiGEM): Fatty Acid Degradation
Organism: Bacillus subtilis subsp. subtilis str. 168
5 reactions and 9 genes.
The model file names no subsystems; reactions are grouped by the subsystem or pathway that their identifiers have in BiGG, VMH, KEGG or MetaCyc, so a group may be only a fragment of its pathway.

1. Acyl-CoA dehydrogenase (hexanoyl-CoA), EC 1.3.1.44
   H+ + Trans-Hex-2-enoyl-CoA + NADH ⇌ Hexanoyl-CoA (n-C6:0CoA) + NAD+  (cytosol)
   Genes: acdA [BSU37170] or mmgC [BSU24150]
   MetaNetX MNXR95308

2. Acyl-CoA dehydrogenase (butanoyl-CoA), EC 1.3.1.44, 1.3.99.2, 1.3.1.9
   Crotonoyl-CoA + H+ + NADH ⇌ Butanoyl-CoA + NAD+  (cytosol)
   Genes: fadE [BSU32820] or mmgC [BSU24150] or acdA [BSU37170] or ldeJ [BSU18260] or ydbM [BSU04520]
   KEGG R01171; MetaNetX MNXR95305

3. Acyl-CoA dehydrogenase (octanoyl-CoA), EC 1.3.99.3
   NAD+ + Octanoyl-CoA (n-C8:0CoA) ⇌ H+ + NADH + Trans-Oct-2-enoyl-CoA  (cytosol)
   Genes: mmgC [BSU24150] or acdA [BSU37170]
   MetaNetX MNXR95310

4. Acyl-CoA dehydrogenase (tetradecanoyl-CoA), EC 1.3.99.3
   NAD+ + Tetradecanoyl-CoA (n-C14:0CoA) ⇌ H+ + NADH + Trans-Tetradec-2-enoyl-CoA  (cytosol)
   Genes: acdA [BSU37170] or mmgC [BSU24150]
   MetaNetX MNXR95315

5. Fatty acid  CoA ligase  octadecanoate, EC 6.2.1.3
   ATP + CoA + Octadecanoate (n-C18:0) ⇌ AMP + Diphosphate + Stearyl CoA n C180CoA  (cytosol)
   Genes: lcfB [BSU10270] or yhfT [BSU10360] or ldeI [BSU18250] or lcfA [BSU28560]
   Rhea 33618, 33616; MetaNetX MNXR99164

Genes: acdA, mmgC, fadE, ldeJ, ydbM, lcfB, yhfT, ldeI, lcfA